One subsystem of Lactobacillus plantarum strain CIF17A5 (Tjmoutinho/Lactobacillus), a genome-scale metabolic model of Lactiplantibacillus plantarum: 8 reactions and 13 genes.
The model file names no subsystems; reactions are grouped by the subsystem or pathway that their identifiers have in BiGG, VMH, KEGG or MetaCyc, so a group may be only a fragment of its pathway.

1. (S)-2-Methyl-3-oxopropanoyl-CoA:pyruvate carboxyltransferase, EC 2.1.3.1
   Pyruvate + D-methylmalonyl-CoA ⇌ Oxaloacetate + Propionyl-CoA  (cytosol)
   Genes: 1590_._343_._peg_._1179

2. Malonyl-CoA:pyruvate carboxytransferase, EC 2.1.3.1
   Pyruvate + Malonyl-CoA ⇌ Acetyl-CoA + Oxaloacetate  (cytosol)
   Genes: 1590_._343_._peg_._1179

3. propanoyl-CoA:formate C-propanoyltransferase, EC 2.3.1.-, 2.3.1.54
   CoA + 2-Oxobutyrate ⇌ Formate + Propionyl-CoA  (cytosol)
   Genes: 1590_._343_._peg_._273

4. propanoyl-CoA:phosphate propanoyltransferase, EC 2.3.1.-, 2.3.1.222, 2.3.1.8
   Phosphate + Propionyl-CoA ⇌ CoA + Propionyl phosphate  (cytosol)
   Genes: 1590_._343_._peg_._1723

5. ATP:propanoate phosphotransferase, EC 2.7.2.1, 2.7.2.15
   ATP + Propionate ⇌ ADP + Propionyl phosphate  (cytosol)
   Genes: 1590_._343_._peg_._1038 or 1590_._343_._peg_._2934 or 1590_._343_._peg_._961

6. 3-oxopropanoate:NADP+ oxidoreductase (CoA-malonylating), EC 1.2.1.-, 1.2.1.18, 1.2.1.75
   NADP + CoA + 3-Oxopropanoate ⇌ NADPH + H+ + Malonyl-CoA  (cytosol)
   Genes: 1590_._343_._peg_._2238

7. Propane-1,3-diol:NAD+ 1-oxidoreductase, EC 1.1.1.1, 1.1.1.202
   NADH + H+ + Propanal ⇌ NAD + Optal  (cytosol)
   Genes: 1590_._343_._peg_._2499

8. 2-Hydroxybutyrate:NAD+ oxidoreductase, EC 1.1.1.27
   NAD + 2-Hydroxybutyrate ⇌ NADH + H+ + 2-Oxobutyrate  (cytosol)
   Genes: 1590_._343_._peg_._1083 or 1590_._343_._peg_._2177 or 1590_._343_._peg_._2388 or 1590_._343_._peg_._2831 or 1590_._343_._peg_._637

Genes: 1590_._343_._peg_._1179, 1590_._343_._peg_._273, 1590_._343_._peg_._2238, 1590_._343_._peg_._1723, 1590_._343_._peg_._1038, 1590_._343_._peg_._2934, 1590_._343_._peg_._961, 1590_._343_._peg_._2499, 1590_._343_._peg_._1083, 1590_._343_._peg_._2177, 1590_._343_._peg_._2388, 1590_._343_._peg_._2831, 1590_._343_._peg_._637

Subsystem: Propanoate metabolism